One subsystem of allOutput (diCenzo-GC/S_meliloti_pSymA_swapping), a genome-scale metabolic model of an organism or community that the file does not name: 31 reactions and 34 genes.
The model file names no subsystems; reactions are grouped by the subsystem or pathway that their identifiers have in BiGG, VMH, KEGG or MetaCyc, so a group may be only a fragment of its pathway.

- H+ + L-Arginine → CO2 + Agmatine in the cytosol. L-Arginine carboxy-lyase (EC 4.1.1.19), encoded by sma0682 or smc02983.
- H2O + Agmatine → Putrescine + Urea in the cytosol. Agmatine amidinohydrolase (EC 3.5.3.11), encoded by smc01967 or smc01802.
- ATP + L-Glutamate + Putrescine ⇌ H+ + ADP + Phosphate + gamma-L-Glutamylputrescine in the cytosol. glutamate putrescine ligase (EC 6.3.1.11), encoded by smc01973.
- H2O + O2 + gamma-L-Glutamylputrescine ⇌ H2O2 + NH3 + gamma-glutamyl-gamma-butyraldehyde in the cytosol. gamma-glutamylputrescine oxidoreductase (EC 1.4.3.-, 1.4.3.M3), encoded by smc01972.
- H2O + NAD + gamma-glutamyl-gamma-butyraldehyde ⇌ 2 H+ + NADH + gamma-Glutamyl-GABA in the cytosol. gamma-glutamyl-gamma-aminobutyraldehyde dehydrogenase (EC 1.2.1.-), encoded by smc01971.
- 2-Oxoglutarate + N-Acetylornithine ⇌ L-Glutamate + 2-Acetamido-5-oxopentanoate in the cytosol. N2-Acetyl-L-ornithine:2-oxoglutarate aminotransferase (EC 2.6.1.11), encoded by smc02138 or smc02413.
- H+ + ATP + L-Glutamate ⇌ ADP + L-Glutamyl 5-phosphate in the cytosol. ATP:L-glutamate 5-phosphotransferase (EC 2.7.2.11), encoded by smc03252 or smc03776.
- NADPH + L-Glutamyl 5-phosphate → NADP + Phosphate + L-Glutamate5-semialdehyde in the cytosol. L-Glutamate-5-semialdehyde:NADP+ 5-oxidoreductase (phosphorylationg) (EC 1.2.1.41), encoded by smc03777.
- H2O + NAD + L-Glutamate5-semialdehyde → 2 H+ + NADH + L-Glutamate in the cytosol. L-Glutamate 5-semialdehyde:NAD+ oxidoreductase (EC 1.2.1.88, 1.5.1.12), encoded by smc02181.
- Acetyl-CoA + L-Glutamate → H+ + CoA + N-Acetyl-L-glutamate in the cytosol. Acetyl-CoA:L-glutamate N-acetyltransferase (EC 2.3.1.1), encoded by smc02450.
- L-Glutamate + N-Acetylornithine ⇌ Ornithine + N-Acetyl-L-glutamate in the cytosol. N2-Acetyl-L-ornithine:L-glutamate N-acetyltransferase (EC 2.3.1.35), encoded by smc02450.
- H+ + Ornithine → CO2 + Putrescine in the cytosol. L-Ornithine carboxy-lyase (EC 4.1.1.17), encoded by sma0680 or sma0682 or smc02983.
- Ornithine → H+ + L-Proline + NH3 in the cytosol. L-Ornithine ammonia-lyase(cyclizing) (EC 4.3.1.12), encoded by smb21494.
- NAD + L-Proline ⇌ H+ + NADH + 1-Pyrroline-5-carboxylate in the cytosol. L-Proline:NAD+ 5-oxidoreductase (EC 1.5.1.2), encoded by smb20003 or smc02677.
- L-Proline + FAD ⇌ 1-Pyrroline-5-carboxylate + FADH2 in the cytosol. Proline dehydrogenase (EC 1.5.99.8), encoded by smc02181.
- NADP + L-Proline ⇌ H+ + NADPH + 1-Pyrroline-5-carboxylate in the cytosol. L-Proline:NADP+ 5-oxidoreductase (EC 1.5.1.2), encoded by smb20003 or smc02677.
- NADP + L-Proline ⇌ H+ + NADPH + 1-Pyrroline-2-carboxylate in the cytosol. L-proline:NADP+ 2-oxidoreductase (EC 1.5.1.1, 1.5.1.21), encoded by smb20261.
- O2 + D-Proline ⇌ H2O2 + 1-Pyrroline-2-carboxylate in the cytosol. D-Proline:oxygen oxidoreductase (deaminating) (EC 1.4.3.3), encoded by smb20267.
- Carbamoylphosphate + Ornithine → 2 H+ + Phosphate + Citrulline in the cytosol. Carbamoyl-phosphate:L-ornithine carbamoyltransferase (EC 2.1.3.3), encoded by sma0695 or smc02137.
- H2O + N-Acetylornithine ⇌ Acetate + Ornithine in the cytosol. N2-Acetyl-L-ornithine amidohydrolase (EC 3.5.1.14, 3.5.1.16), encoded by sma1836.
- H+ + ATP + N-Acetyl-L-glutamate ⇌ ADP + n-acetylglutamyl-phosphate in the cytosol. ATP:N-acetyl-L-glutamate 5-phosphotransferase (EC 2.7.2.8), encoded by smc01726.
- NADPH + n-acetylglutamyl-phosphate → NADP + Phosphate + 2-Acetamido-5-oxopentanoate in the cytosol. N-Acetyl-L-glutamate-5-semialdehyde:NADP+ 5-oxidoreductase (EC 1.2.1.38), encoded by smc01801.
- L-Glutamate5-semialdehyde → H+ + H2O + 1-Pyrroline-5-carboxylate in the cytosol. L-glutamate 5-semialdehyde dehydratase (spontaneous), spontaneous (no gene).
- L-Arginine + H2O → NH3 + Citrulline in the cytosol. L-Arginine iminohydrolase (EC 3.5.3.6), encoded by sma0693 or sma1670.
- H2O + NADP + 4-Aminobutanal → 2 H+ + NADPH + GABA in the cytosol. 4-Aminobutyraldehyde:NAD+ oxidoreductase (EC 1.2.1.3), encoded by sma0796 or sma0220.
- L-Arginine + H2O → Ornithine + Urea in the cytosol. L-Arginine amidinohydrolase (EC 3.5.3.1), encoded by smc03091 or sma1711.
- trans-4-Hydroxy-L-proline ⇌ cis-4-Hydroxy-D-proline in the cytosol. trans-4-Hydroxy-L-proline 2-epimerase (EC 5.1.1.8), encoded by smb20268.
- O2 + cis-4-Hydroxy-D-proline ⇌ H2O2 + 1-Pyrroline-4-hydroxy-2-carboxylate in the cytosol. cis-4-Hydroxy-D-proline:oxygen oxidoreductase (deaminating) (EC 1.4.3.3), encoded by smb20267.
- H+ + H2O + 1-Pyrroline-4-hydroxy-2-carboxylate → NH3 + 2,5-Dioxopentanoate in the cytosol. 1-Pyrroline-4-hydroxy-2-carboxylate aminohydrolase (decyclizing) (EC 3.5.4.22), encoded by smb20259.
- H2O + NAD + 4-Aminobutanal → 2 H+ + NADH + GABA in the cytosol. 4-aminobutanal:NAD+ 1-oxidoreductase (EC 1.2.1.-, 1.2.1.19, 1.2.1.3), encoded by smc01656 or (sma0796 or sma0220).
- FAD + trans-4-Hydroxy-L-proline ⇌ FADH2 + 3-Hydroxy-L-1-pyrroline-5-carboxylate in the cytosol. trans-4-Hydroxy-L-proline:NAD+ oxidoreductase (EC 1.5.-.-), encoded by smc02181.

Subsystem: Arginine and proline metabolism